One subsystem of AGORA2 Helicobacter pylori 52, a genome-scale metabolic model of Helicobacter pylori 52, version 2.01: 10 reactions and 6 genes.
Reactions are grouped by the subsystem they have in other AGORA2 strains.

- Acetyl-CoA + Butanoyl-CoA <-> 3-Oxohexanoyl-CoA + Coenzyme A in the cytoplasm. acetyl-CoA C-acyltransferase (butanoyl-CoA) (r) (EC 2.3.1.16), encoded by HPKB_RS03345 or HPKB_RS03345 or WP_001006956.1.
- Acetyl-CoA + Hexanoyl-CoA (n-C6:0CoA) <-> 3-Oxooctanoyl-CoA + Coenzyme A in the cytoplasm. acetyl-CoA C-acyltransferase (hexanoyl-CoA) (r) (EC 2.3.1.16), encoded by HPKB_RS03345.
- Acetyl-CoA + Octanoyl-CoA (n-C8:0CoA) <-> 3-Oxodecanoyl-CoA + Coenzyme A in the cytoplasm. acetyl-CoA C-acyltransferase (octanoyl-CoA) (r) (EC 2.3.1.16), encoded by HPKB_RS03345.
- Acetyl-CoA + Decanoyl-CoA (n-C10:0CoA) <-> 3-Oxododecanoyl-CoA + Coenzyme A in the cytoplasm. acetyl-CoA C-acyltransferase (decanoyl-CoA) (r) (EC 2.3.1.16), encoded by HPKB_RS03345.
- Acetyl-CoA + Dodecanoyl-CoA (n-C12:0CoA) <-> 3-Oxotetradecanoyl-CoA + Coenzyme A in the cytoplasm. acetyl-CoA C-acyltransferase (dodecanoyl-CoA) (r) (EC 2.3.1.16), encoded by HPKB_RS03345.
- Acetyl-CoA + Tetradecanoyl-CoA (n-C14:0CoA) <-> 3-oxopalmitoyl-CoA(4-) + Coenzyme A in the cytoplasm. acetyl-CoA C-acyltransferase (tetradecanoyl-CoA) (r) (EC 2.3.1.16), encoded by HPKB_RS03345.
- Water + O-Acylcarnitine <-> R total + L-Carnitine + proton in the cytoplasm. O-Acylcarnitine acylhydrolase, encoded by WP_000542174.1.
- Dodecanoyl-ACP (n-C12:0ACP) + Water <-> acyl carrier protein + laurate + proton in the cytoplasm. Fatty-Acyl-Acp Hydrolase (EC 3.1.2.14), no gene assigned.
- acyl carrier protein + Acetyl-CoA <-> Acetyl-ACP + Coenzyme A in the cytoplasm. Acetyl Coenzyme A Acp Transacylase (EC 2.3.1.38), encoded by HPKB_RS01075 and HPKB_RS03985.
- O2 + Palmitoyl-CoA (n-C16:0CoA) + All-trans-Retinol -> Retinyl Palmitate + Coenzyme A + Water in the cytoplasm. Palmitoyl-CoA:retinol O-acyltransferase, encoded by HPKB_RS07655.

Genes: HPKB_RS03345, WP_001006956.1, WP_000542174.1, HPKB_RS01075, HPKB_RS03985, HPKB_RS07655

Subsystem: Fatty acid oxidation